One subsystem of 46228.9 (emmamglass/ProbioticsAndWomensHealth), a genome-scale metabolic model of [Ruminococcus] lactaris: 4 reactions and 3 genes.
The model file names no subsystems; reactions are grouped by the subsystem or pathway that their identifiers have in BiGG, VMH, KEGG or MetaCyc, so a group may be only a fragment of its pathway.
Gene identifiers with a prefix, such as mpal:BO218_13760, appear to be sequence matches in KEGG and can belong to other species.

reaction | equation | compartment | EC | gene rule | PMID
Glycochenodeoxycholate amidohydrolase | Glycochenodeoxycholate + H2O <=> Chenodiol + Glycine | cytosol | 3.5.1.24 | mpal:BO218_13760 or ehr:EHR_11510 or cmiu:B1H56_09150 | -
Glycocholate amidohydrolase | Glycocholate + H2O <=> Cholate + Glycine | cytosol | 3.5.1.24 | mpal:BO218_13760 or ehr:EHR_11510 or cmiu:B1H56_09150 | -
Taurocholate amidohydrolase | Taurocholate + H2O <=> Taurine + Cholate | cytosol | 3.5.1.24 | mpal:BO218_13760 or ehr:EHR_11510 or cmiu:B1H56_09150 | -
chenodeoxycholoyltaurine amidohydrolase | Taurochenodeoxycholate + H2O <=> Taurine + Chenodiol | cytosol | 3.5.1.24, 3.5.1.74 | mpal:BO218_13760 or ehr:EHR_11510 or cmiu:B1H56_09150 | -

Subsystem: Primary bile acid biosynthesis